Bifidobacterium longum infantis ATCC 15697 (SysBioengLab/iLR578): Plant polysaccharide degradation
Organism: Bifidobacterium longum subsp. infantis
9 reactions and 2 genes.

1. arabinotriose arabinosidase (ARABASE3e), EC 3.2.1.55
   Arabinotriose + 2 H2O => 3 L-arabinose  (extracellular space)
   Genes: Blon_1989

2. Inulin degradation by beta-2->1-fructanase (INULINASE)
   29 H2O + Chicory inulin, 30 monosaccharide units (29 fru, 1 glc) on average => 29 D-Fructose + D-glucose  (cytosol)

3. Beta-2-1 fructan degradation, extracellular (KESTOASEe), EC 3.2.1.65
   2 H2O + Kestose (2 fru, 1 glc inulin-type fructo-oligosaccharide) => 2 D-Fructose + D-glucose  (extracellular space)

4. Beta-2-1 fructan degradation, extracellular (KESTOPTASEe), EC 3.2.1.65
   4 H2O + Kestopentaose (4 fru, 1 glc inulin-type fructo-oligosaccharide) => 4 D-Fructose + D-glucose  (extracellular space)

5. Beta-2-1 fructan degradation, extracellular (KESTOTTRASEe), EC 3.2.1.65
   3 H2O + Kestotetraose (3 fru, 1 glc inulin-type fructo-oligosaccharide) => 3 D-Fructose + D-glucose  (extracellular space)

6. Alpha-galactosidase (EC 3.2.1.22) (MANA4)
   H2O + mannotriose (beta-1,4) <=> D-Galactose + Melibiose  (cytosol)
   Genes: Blon_2460

7. a-galactosidase (stachyose) (STYSGH), EC 3.2.1.22
   H2O + Stachyose <=> D-Galactose + Raffinose  (cytosol)
   Genes: Blon_2460

8. Raffinose galactohydrolase (RAFGH), EC 3.2.1.22
   H2O + Raffinose => D-Galactose + Sucrose  (cytosol)
   Genes: Blon_2460

9. a-galactosidase (melibiose) (GALS3), EC 3.2.1.22
   H2O + Melibiose => D-Galactose + D-glucose  (cytosol)
   Genes: Blon_2460